A KEGG organism pathway
Organism: Flavobacterium psychrophilum Z2 (Prokaryotes > Bacteria > Bacteroidota > Flavobacterium)
Genes are placed on KEGG's reference pathway by orthology. The organism may not use every step.

Reactions:
  Homogentisate => 4-Maleylacetoacetate. Homogentisate + Oxygen <=> 4-Maleylacetoacetate (R02519, EC 1.13.11.5). Catalysed by homogentisate 1,2-dioxygenase: AMR72_10990.
  4-Fumarylacetoacetate => Fumarate + Acetoacetate. Acetoacetate + Fumarate <=> 4-Fumarylacetoacetate + H2O (R01364, EC 3.7.1.2). Catalysed by fumarylacetoacetase: AMR72_17035.
  Phenylacetonitrile => Phenylacetic acid. Phenylacetonitrile + 2 H2O <=> Phenylacetic acid + Ammonia (R07855, EC 3.5.5.1). Catalysed by nitrilase: AMR72_01575.

Name of this pathway: Styrene degradation - Flavobacterium psychrophilum Z2
KEGG pathway fpsz00643
Class: Metabolism > Xenobiotics biodegradation and metabolism
